One subsystem of SRR9205598.asm1 (Gibbons-Lab/2021_microbiome_course_data), a genome-scale metabolic model of an organism or community that the file does not name: 29 reactions and 1 gene.
The model file names no subsystems; reactions are grouped by the subsystem or pathway that their identifiers have in BiGG, VMH, KEGG or MetaCyc, so a group may be only a fragment of its pathway.

1. MNXR19104
   Chsterol c + NAD+ => Cholest-4-en-3-one + H+ + NADH  (cytosol)
   Genes: k141_160_62

2. MNXR19061
   Cholest-4-en-3-one + NADH + O2 => H+ + H2O + 26-Hydroxycholest-4-en-3-one + NAD+  (cytosol)

3. CYP2
   26-Hydroxycholest-4-en-3-one + NAD+ => H+ + NADH + 26-Oxocholest-4-en-3-one  (cytosol)

4. CYP3
   H+ + NADH + O2 + 26-Oxocholest-4-en-3-one => 26-Carboxycholest-4-en-3-one + H2O + NAD+  (cytosol)

5. MNXR86378
   ATP + 26-Carboxycholest-4-en-3-one + CoA + 3 H+ => ADP + CoA-cholest-4-en-3-one C8 side chain + Phosphate  (cytosol)

6. MNXR87732
   CoA-cholest-4-en-3-one C8 side chain + FAD => CoA-24-ene-cholest-4-en-3-one C8 side chain + FADH2  (cytosol)

7. ECHA191
   CoA-24-ene-cholest-4-en-3-one C8 side chain + H2O <=> CoA-24-hydroxy-cholest-4-en-3-one C8 side chain  (cytosol)

8. FADB2
   CoA-24-hydroxy-cholest-4-en-3-one C8 side chain + NAD+ => H+ + NADH + CoA-24-one-cholest-4-en-3-one C8 side chain  (cytosol)

9. MNXR76950
   CoA + CoA-24-one-cholest-4-en-3-one C8 side chain => CoA-cholest-4-en-3-one C5 side chain + Propanoyl-CoA  (cytosol)

10. MNXR87732
   CoA-cholest-4-en-3-one C5 side chain + FAD => CoA-22-ene-cholest-4-en-3-one C5 side chain + FADH2  (cytosol)

11. ECHA192
   CoA-22-ene-cholest-4-en-3-one C5 side chain + H2O <=> CoA-22-hydroxy-cholest-4-en-3-one C5 side chain  (cytosol)

12. FADB3
   CoA-22-hydroxy-cholest-4-en-3-one C5 side chain + NAD+ => H+ + NADH + CoA-22-one-cholest-4-en-3-one C5 side chain  (cytosol)

13. MNXR22325
   CoA + CoA-22-one-cholest-4-en-3-one C5 side chain => Acetyl-CoA + CoA-cholest-4-en-3-one C3 side chain  (cytosol)

14. MNXR87738
   CoA-cholest-4-en-3-one C3 side chain + FAD + H+ => CoA-20-ene-cholest-4-en-3-one C5 side chain + FADH2  (cytosol)

15. ECHA193
   CoA-20-ene-cholest-4-en-3-one C5 side chain + H2O <=> CoA-20-hydroxy-cholest-4-en-3-one C5 side chain  (cytosol)

16. MNXR76960
   CoA-20-hydroxy-cholest-4-en-3-one C5 side chain => Androst-4-ene-3,17-dione + 4 H+ + Propanoyl-CoA  (cytosol)

17. MNXR85993
   Androst-4-ene-3,17-dione + NAD+ => Androsta-1,4-diene-3,17-dione + H+ + NADH  (cytosol)

18. R09860
   Androsta-1,4-diene-3,17-dione + H+ + NADH + O2 => 9alpha-Hydroxyandrosta-1,4-diene-3,17-dione + H2O + NAD+  (cytosol)

19. MNXR19078
   9alpha-Hydroxyandrosta-1,4-diene-3,17-dione => Secophenol  (cytosol)

20. MNXR75761
   Secophenol + Reduced FMN + O2 => 3,4-Dihydroxy-9,10-secoandrosta-1,3,5(10)-triene-9,17-dione + FMN C17H19N4O9P + H2O  (cytosol)

21. R04597
   3,4-Dihydroxy-9,10-secoandrosta-1,3,5(10)-triene-9,17-dione + O2 => 9,10-disecoandrosta-1(10),2-dien-4-oate  (cytosol)

22. MNXR76953
   9,10-disecoandrosta-1(10),2-dien-4-oate + H2O => (2Z,4Z)-2-Hydroxyhexa-2,4-dienoic acid + 3-[(3aS,4S,7aS)-7a-Methyl-1,5-dioxo-octahydro-1H-inden-4-yl]propanoic acid  (cytosol)

23. R09960
   H2O + (2Z,4Z)-2-Hydroxyhexa-2,4-dienoic acid => 4-Hydroxy-2-oxohexanoic acid + H+  (cytosol)

24. MNXR22341
   ATP + CoA + 3 H+ + 3-[(3aS,4S,7aS)-7a-Methyl-1,5-dioxo-octahydro-1H-inden-4-yl]propanoic acid => AMP + 3-[(3aS,4S,7aS)-7a-Methyl-1,5-dioxo-octahydro-1H-inden-4-yl]propanoyl-CoA; + Diphosphate  (cytosol)

25. HIPB
   H+ + 3-[(3aS,4S,7aS)-7a-Methyl-1,5-dioxo-octahydro-1H-inden-4-yl]propanoyl-CoA; + NADH => 5-hydroxy-3-[(3aS,4S,5R,7aS)-7a-methyl-1,5-dioxo-octahydro-1H-inden-4-yl]propanoyl-CoA + NAD+  (cytosol)

26. MNXR87739
   5-hydroxy-3-[(3aS,4S,5R,7aS)-7a-methyl-1,5-dioxo-octahydro-1H-inden-4-yl]propanoyl-CoA + FAD => FADH2 + (2E)-3-[(3aS,4S,5R,7aS)-5-hydroxy-7a-methyl-1-oxo-octahydro-1H-inden-4-yl]prop-2-enoyl-CoA  (cytosol)

27. MNXR84970
   H2O + (2E)-3-[(3aS,4S,5R,7aS)-5-hydroxy-7a-methyl-1-oxo-octahydro-1H-inden-4-yl]prop-2-enoyl-CoA => 3-[(3aS,4S,5R,7aS)-5-hydroxy-7a-methyl-1-oxo-octahydro-1H-inden-4-yl]-3-hydroxypropanoyl-CoA  (cytosol)

28. MNXR22345
   3-[(3aS,4S,5R,7aS)-5-hydroxy-7a-methyl-1-oxo-octahydro-1H-inden-4-yl]-3-hydroxypropanoyl-CoA + NAD+ => H+ + 3-[(3aS,4S,5R,7aS)-5-hydroxy-7a-methyl-1-oxo-octahydro-1H-inden-4-yl]-3-oxopropanoyl-CoA + NADH  (cytosol)

29. HIAA
   H2O + 3-[(3aS,4S,5R,7aS)-5-hydroxy-7a-methyl-1-oxo-octahydro-1H-inden-4-yl]-3-oxopropanoyl-CoA => Acetyl-CoA + 3-[(3aS,4S,5R,7aS)-5-hydroxy-7a-methyl-1-oxo-octahydro-1H-indene-4-carboxylate  (cytosol)

Subsystem: Cholesterol degradation